One subsystem of XR_SR (itsamit/BovineGut), a genome-scale metabolic model of an organism or community that the file does not name: 4 reactions and 6 genes.
The model file names no subsystems; reactions are grouped by the subsystem or pathway that their identifiers have in BiGG, VMH, KEGG or MetaCyc, so a group may be only a fragment of its pathway.

reaction | equation | compartment | EC | gene rule | PMID
formamide hydro lyase cyanide forming | Formamide <-> HCN + H2O | c0sr | 2.7.1.59, 4.2.1.66, 5.1.3.8 | fig|6666666.1104745.peg.2250 or fig|6666666.1104745.peg.451 or fig|6666666.1104745.peg.452 | -
(Z)-phenylacetaldehyde-oxime hydro-lyase | (Z)-Phenylacetaldehyde oxime <-> Benzyl cyanide + H2O | c0sr | 4.99.1.7 | fig|6666666.1104745.peg.2656 | -
formamide hydro lyase cyanide forming | Formamide <-> HCN + H2O | c0pr | 2.7.1.59, 4.2.1.66, 5.1.3.8 | fig|6666666.670881.peg.912 | -
(Z)-phenylacetaldehyde-oxime hydro-lyase | (Z)-Phenylacetaldehyde oxime <-> Benzyl cyanide + H2O | c0pr | 4.99.1.7 | fig|6666666.670881.peg.129 | -

Genes: fig|6666666.1104745.peg.2250, fig|6666666.1104745.peg.451, fig|6666666.1104745.peg.452, fig|6666666.1104745.peg.2656, fig|6666666.670881.peg.912, fig|6666666.670881.peg.129

Subsystem: Cyanoamino acid metabolism